One subsystem of Generated by homology with MetaCyc database (JunGeng/Microbiota-D3), a genome-scale metabolic model of Holdemania filiformis DSM 12042: 5 reactions and 7 genes.

1. 4-hydroxy-tetrahydrodipicolinate synthase, EC 4.3.3.7
   L-aspartate 4-semialdehyde + pyruvate → (2S,4S)-4-hydroxy-2,3,4,5-tetrahydrodipicolinate + H+ + H2O  (system)
   Genes: WP_006060272.1
   Evidence: PMID 20503968

2. 4-hydroxy-tetrahydrodipicolinate reductase, EC 1.17.1.8
   (2S,4S)-4-hydroxy-2,3,4,5-tetrahydrodipicolinate + NADH-P-OR-NOP + H+ → (S)-2,3,4,5-tetrahydrodipicolinate + NAD(P)+ + H2O  (system)
   Genes: WP_006059376.1
   Evidence: PMID 4378965

3. diaminopimelate epimerase, EC 5.1.1.7
   L,L-diaminopimelate ⇌ meso-diaminopimelate  (system)
   Genes: WP_006059682.1

4. aspartate kinase;aspartokinase, EC 2.7.2.4
   ATP + L-aspartate → ADP + L-aspartyl-4-phosphate  (system)
   Genes: WP_006060705.1 or WP_006060928.1

5. aspartate semialdehyde dehydrogenase;aspartate-beta-semialdehyde dehydrogenase;aspartate-semialdehyde dehydrogenase, EC 1.2.1.11
   L-aspartate 4-semialdehyde + NADP+ + phosphate ⇌ L-aspartyl-4-phosphate + NADPH + H+  (system)
   Genes: WP_006059683.1 or WP_006060706.1

Subsystem: L-lysine biosynthesis II